Cardiolipin Biosynthesis CL(20:2(11Z,14Z)/18:1(9Z)/16:0/22:5(7Z,10Z,13Z,16Z,19Z)) (SMP0240521, PW242271)

Organism: Homo sapiens
Category: Metabolite Pathway / Metabolic

Reactions among these elements:
1. Dihydroxyacetone phosphate + NADH => Glycerol 3-phosphate + NAD; catalyst: Glycerol-3-phosphate dehydrogenase [NAD(+)], cytoplasmic (GPD1)
2. Eicosadienoyl-CoA + Glycerol 3-phosphate => Coenzyme A + LysoPA(20:2(11Z,14Z)/0:0); catalyst: Glycerol-3-phosphate acyltransferase (GPAM)

Proteins:
Glycerol-3-phosphate dehydrogenase [NAD(+)], cytoplasmic (GPD1, P21695); 1-Acyl-sn-glycerol-3-phosphate acyltransferase epsilon (AGPAT5, Q9NUQ2); Phosphatidate cytidylyltransferase 2 (CDS2, O95674); CDP-diacylglycerol--glycerol-3-phosphate 3-phosphatidyltransferase, mitochondrial (PGS1, Q32NB8); Phosphatidylglycerophosphatase and protein-tyrosine phosphatase 1 (PTPMT1, Q8WUK0); Cardiolipin synthase (CRLS1, Q9UJA2); Glycerol-3-phosphate acyltransferase

Genes in the diagram:
GPAM

Metabolites:
CDP-DG(16:0/22:5(7Z,10Z,13Z,16Z,19Z)); Coenzyme A; Cytidine monophosphate; Cytidine triphosphate; Dihydroxyacetone phosphate; Eicosadienoyl-CoA; Glycerol 3-phosphate; Hydrogen Ion; LysoPA(20:2(11Z,14Z)/0:0); NAD; NADH; Oleoyl-CoA; PA(20:2(11Z,14Z)/18:1(9Z)); PG(16:0/16:0); Phosphate; Pyrophosphate; Water

Summary:
Cardiolipin (CL) is an important component of the inner mitochondrial membrane where it constitutes about 20% of the total lipid composition. It is essential for the optimal function of numerous enzymes that are involved in mitochondrial energy metabolism (Wikipedia). Cardiolipin biosynthesis occurs mainly in the mitochondria, but there also exists an alternative synthesis route for CDP-diacylglycerol that takes place in the endoplasmic reticulum. This second route may supplement this pathway. All membrane-localized enzymes are coloured dark green in the image. First, dihydroxyacetone phosphate (or glycerone phosphate) from glycolysis is used by the cytosolic enzyme glycerol-3-phosphate dehydrogenase [NAD(+)] to synthesize sn-glycerol 3-phosphate. Second, the mitochondrial outer membrane enzyme glycerol-3-phosphate acyltransferase esterifies an acyl-group to the sn-1 position of sn-glycerol 3-phosphate to form 1-acyl-sn-glycerol 3-phosphate (lysophosphatidic acid or LPA). Third, the enzyme 1-acyl-sn-glycerol-3-phosphate acyltransferase converts LPA into phosphatidic acid (PA or 1,2-diacyl-sn-glycerol 3-phosphate) by esterifying an acyl-group to the sn-2 position of the glycerol backbone. PA is then transferred to the inner mitochondrial membrane to continue cardiolipin synthesis. Fourth, magnesium-dependent phosphatidate cytidylyltransferase catalyzes the conversion of PA into CDP-diacylglycerol. Fifth, CDP-diacylglycerol--glycerol-3-phosphate 3-phosphatidyltransferase synthesizes phosphatidylglycerophosphate (PGP). Sixth, phosphatidylglycerophosphatase and protein-tyrosine phosphatase dephosphorylates PGP to form phosphatidylglycerol (PG). Last, cardiolipin synthase catalyzes the synthesis of cardiolipin by transferring a phosphatidyl group from a second CDP-diacylglycerol to PG. It requires a divalent metal cation cofactor.

References:
PMID 16678169, PMID 21173190, PMID 22409430, PMID 16460752, PMID 24549054, PMID 7772607, PMID 14702039, PMID 17974005